One subsystem of AGORA2 Escherichia coli KTE193, a genome-scale metabolic model of Escherichia coli KTE193, version 2.01: 577 reactions and 117 genes.

reaction | equation | compartment | EC | gene rule | PMID
Demand for ATP, Cytosolic | ATP + H2O => ADP + H+ + phosphate | cytosol | - | - | -
DNA replication | => DNA replication | cytosol | - | unknown gene and A13W_RS14185 and (WP_001295576.1 or A13W_RS01810) and A13W_RS04795 and unknown genes and (WP_001281251.1 or A13W_RS18520) and unknown gene and A13W_RS23350 and A13W_RS10265 and (A13W_RS10815 or WP_000059111.1) and A13W_RS06060 and A13W_RS17735 and unknown gene and (WP_000072067.1 or A13W_RS10830) and unknown gene and A13W_RS03845 and (WP_001824284.1 or A13W_RS08980 or WP_000126690.1 or WP_000126692.1 or A13W_RS00050) and A13W_RS09645 and A13W_RS10820 and A13W_RS14255 and (WP_000833618.1 or A13W_RS14035 or WP_000918827.1) | -
Protein biosynthesis | => Protein biosynthesis | cytosol | - | A13W_RS12605 and A13W_RS12900 and A13W_RS12865 and A13W_RS21700 and A13W_RS06830 and A13W_RS16765 and A13W_RS09380 and A13W_RS12895 and A13W_RS12925 and A13W_RS12920 and A13W_RS13555 and A13W_RS12875 and A13W_RS08080 and A13W_RS23400 and A13W_RS12825 and A13W_RS06040 and A13W_RS20545 and A13W_RS02530 and A13W_RS11205 and A13W_RS12860 and A13W_RS12885 and A13W_RS12890 and A13W_RS12880 and A13W_RS13455 and A13W_RS17775 and A13W_RS13260 and A13W_RS14040 and A13W_RS11210 and A13W_RS13450 and A13W_RS12855 and A13W_RS12840 and A13W_RS21690 and A13W_RS12830 and (A13W_RS12935 or A13W_RS05615) and A13W_RS21680 and A13W_RS12845 and A13W_RS12835 and A13W_RS08090 and A13W_RS11555 and A13W_RS12905 and A13W_RS21685 and A13W_RS12945 and A13W_RS12850 and A13W_RS12870 and (A13W_RS15265 or A13W_RS08615) and A13W_RS06135 and A13W_RS12940 and A13W_RS12915 and A13W_RS12795 and unknown gene and A13W_RS12950 and A13W_RS12910 and A13W_RS17245 and A13W_RS09385 and A13W_RS19095 and (WP_000004458.1 or A13W_RS12990) and A13W_RS07830 and A13W_RS22105 and A13W_RS13255 and unknown gene and A13W_RS12960 and A13W_RS08075 and A13W_RS16780 and A13W_RS09375 and A13W_RS11550 and A13W_RS16350 and unknown gene and A13W_RS06840 and A13W_RS02360 and A13W_RS05100 and A13W_RS21695 and A13W_RS03835 and (A13W_RS05610 or A13W_RS09640 or A13W_RS14675) and A13W_RS10810 and A13W_RS20945 and A13W_RS12790 and unknown gene | -
RNA transcription | => RNA transcription | cytosol | - | A13W_RS09370 and (WP_000437371.1 or A13W_RS14030) and A13W_RS18090 and A13W_RS12955 and A13W_RS14085 and A13W_RS16775 and (WP_000239730.1 or A13W_RS10805) and (WP_001031057.1 or A13W_RS13535) and A13W_RS09365 and unknown genes and A13W_RS16960 | -
Boundary reactions, cytosol, leaves the system: 4-Hydroxy-benzyl alcohol; 5-deoxyribose; 5-Methylthio-D-ribose; S-Adenosyl-4-methylthio-2-oxobutanoate; glycolaldehyde; Hydroquinone; Sodium; Biotin; 5-Deoxyadenosine; glycine betaine; KDO(2)-lipid IV(A) with laurate; [ThiS protein].
Boundary reactions, cytosol, both ways: 4,5-dihydroxy-2,3-pentanedione; Produced biomass; 5,6-Dimethylbenzimidazole; Sulfur; Thiocarboxy-[ThiS protein].
Boundary reactions, extracellular space, both ways: 1,5-Diaminopentane; 1-hydroxy S-ibuprofen; 1-hydroxy S-ibuprofen-glucuronide; 1-OH-midazolam-glucuronide; 1-OH-midazolam; 2-Dehydro-3-deoxy-D-gluconate; 2-Demethylmenaquinone 8; 2-hydroxy-atorvastatin-acid / ortho-hydroxy-atorvastatin acid; 2-hydroxy-atorvastatin-acyl-glucuronide; 2-hydroxy-atorvastatin-lactone / ortho-hydroxy-atorvastatin lactone; 2-hydroxy-atorvastatin-lactone-glucuronide; 2-hydroxy-S-ibuprofen; 2-hydroxy S-ibuprofen-glucuronide; 2-Oxobutanoate; 2-Hydroxycarbamazepine; 2-Hydroxy Carbamazepine Glucuronide; 2-Hydroxymetronidazole; 2-Hydroxymetronidazole Glucuronide; (3,4-dihydroxyphenyl)acetate; L-dopa; 3-hydroxy S-ibuprofen; 3-hydroxy S-ibuprofen-glucuronide; 3-Hydroxyphenylacetate; 3-methoxy-acetaminophen; 3-Hydroxycarbamazepine; 3-Hydroxy Carbamazepine Glucuronide; 3-Hydroxydesloratadine; 3-Hydroxydesloratadine Glucuronide; 3-Hydroxy N-Desethylamiodarone (3-Hydroxy_MDEA) (M8); 3-Hydroxy N-Desethylamiodarone Glucuronide (3-Hydroxy_MDEA_Glc) (M15); 3-Hydroxymorphinan; 3-Hydroxymorphinan O-Glucuronide; 4-Aminobutanoate; 4-Aminobenzoate; 4-Dehydroxytempol; 4-Dehydroxytempol 1-O-Glucuronide; 4-OH-midazolam-glucuronide; 4-Hydroxydiclofenac; 4-Hydroxydiclofenac Glucuronide; 4-Hydroxybenzyl Ketoprofen; 4-Hydroxybenzyl Ketoprofen Glucuronide; 4-Hydroxy Levamisole (M1); 4-Hydroxy Levamisole Glucuronide; 4-Hydroxymethamphetamine; 4-Hydroxymethamphetamine Glucuronide; 4-Hydroxypropanolol; 4-Hydroxypropranolol Glucuronide; 4-Hydroxytriazolam; 4-Hydroxy Triazolam Glucuronide; 4-Hydroxyvoriconazole; 4-Hydroxyvoriconazole Glucuronide; 4-OH-midazolam; 5-Aminosalicylic Acid (Mesalamine); 5-Fluorouracil; 5-Methyltetrahydrofolate; 5-Hydroxy-Sulfapyridine; 5-Hydroxy-Sulfapyridine-O-Glucuronide; 5-hydroxy-fluvastatin; 5-hydroxy-fluvastatin-glucuronide; 6-beta-OH-gliclazide; 6-beta-OH-gliclazide-glucuronide; 6-hydroxy-fluvastatin; 6-hydroxy-fluvastatin-glucuronide; 7-Aminoclonazepam; 7-beta-OH-gliclazide; 7-beta-OH-gliclazide-glucuronide; 7-Dehydrochenodeoxycholate; 3alpha,12alpha-Dihydroxy-7-oxo-5beta-cholanate; 7-hydroxy-Efavirenz; 7-hydroxy-Efavirenz Glucuronide; 8,14-Dihydroxyefavirenz; 8,14-Dihydroxyefavirenz Glucuronide; 8-hydroxy-Efavirenz; 8-hydroxy-Efavirenz Glucuronide; chenodeoxycholate; L-cysteate(1-); N-Hydroxylated Phenacetin; N-Hydroxylated Phenacetin Glucuronide; R-6-Hydroxywarfarin; R-6-Hydroxywarfarin Glucuronate; R-7-Hydroxywarfarin; R-7-Hydroxy Warfarin Glucuronate; R-8-Hydroxywarfarin; R-8-Hydroxywarfarin Glucuronate; S-4-Hydroxywarfarin; S-4-Hydroxywarfarin Glucuronate; S-6-Hydroxywarfarin; S-6-Hydroxywarfarin Glucuronate; Acetate; N-Acetyl-5-Aminosalicylic Acid; Acetyl 4-Aminobenzoylglycine; Acetyl 4-Aminobenzoylglycine Glucuronide; Acetaldehyde; N-acetyl-D-glucosamine; N-Acetylisoniazid; acetaminophen/ paracetamol; Acetaminophen Glucuronide; Acetaminophen glucuronide; Adenosine; Adenosylcobalamin; 2-Oxoglutarate; D-alanine; L-alanine; L-alanyl-L-aspartate; L-alanyl-L-glutamine; L-alanyl-L-glutamate; L-alanylglycine; L-alanyl-L-histidine; L-alanyl-L-leucine; L-alanyl-L-threonine; Allantoin; 4-Hydroxyalprazolam; 4-Hydroxyalprazolam Glucuronide; Alpha-Hydroxyalprazolam; Alpha-Hydroxyalprazolam Glucuronide; Desmethylalfentanil (AM14); Desmethylalfentanil Glucuronide (AM14 Glucuronide); AM1c (cyclosporine); AM1c-glucuronide (cyclosporine); N-(4-Hydroxyphenyl)Propanamide (AM5); N-(4-Hydroxyphenyl)Propanamide Glucuronide (AM5 Glucuronide); Desmethylnoralfentanil (AM6); Desmethylnoralfentanil Glucuronide (AM6 Glucuronide); Amiodarone; Carboxylamiodarone (M12); Carboxylamiodarone Glucuronide (M19); Amiodarone Glucuronide (M16); 4-Aminobenzoylglycine; 4-Aminobenzoylglycine Glucuronide; Oxidation Product Of M3 M6; Amantadine M6 Glucuronide; 7-Amino Nitrozepam; L-arabinose; Arbutin; L-arginine; L-asparagine; L-aspartate; atorvastatin-acid; atorvastatin-acyl-glucuronide / G2; atorvastatin-ether-glucuronide -G1; atorvastatin-lactone; atorvastatin-lactone-ether-glucuronide / G3; (Bis-(P-Hydroxyphenyl)-Pyridyl-2-Methane; Bis-(P-Hydroxy-Phenyl)-Pyridyl-2-Methane Glucuronide; BILR 355; BILR M10; BILR M12; BILR M14; BILR M15; BILR M16.
Boundary reactions, extracellular space, both ways: BILR M7; Bosentan; Bosentan Glucuronide; Biotin; butanesulfonate; benzoate; Benzoic Acid Glucuronide; Benzamide; calcium(2+); S-carboxy ibuprofen; S-carboxy ibuprofen glucuronide; Cob(I)alamin; Cob(II)alamin; Carbamazepine; Carbamazepine Glucuronide; Cadmium; CD6168; CD6168 Glucuronide; L-cysteinylglycine; Chloramphenicol; Chloramphenicol 3-Glucuronide; Choline; Cholate; Citrate; Chloride; Celecoxib; Carboxycelecoxib; Carboxycelecoxib Glucuronide; Celecoxib Glucuronide; Clopidogrel Carboxylic Acid; Clopidogrel Acyl-Beta-D-Glucuronide; Carbon dioxide; Co2+; L-Carnitine; cerivastatin-M1; cerivastatin-M23; cytosine; crotonobetaine; Cu2+; cerivastatin-M1-glucuronide; cerivastatin-M23-glucuronide; Cyanate; Cytidine; Clonazepam; Deaminated Amiodarone (M5); Deaminated Amiodarone Glucuronide (M14); 2-deoxyadenosine; Diclofenac; Diclofenac Acyl Glucuronide; deoxycholic acid; Deoxycytidine; Di-N-Desethylamiodarone (DDEA); Di-N-Desethylamiodarone Glucuronide Conjugate (DDEA_Glc); Desmethylastemizole; Desmethylastemozole Glucuronide; Gemcitabine; 2,2-Difluorodeoxyuridine; glycochenodeoxycholate; Deoxyguanosine; 2,3-dihydroxicinnamic acid; 3-(2,3-Dihydroxyphenyl)propanoate; Digoxin; Digoxin 16-Glucuronide; Deoxyinosine; Deleobuvir; Deleobuvir Glucuronide; Dimethylamine; Dimethyl sulfide; Dimethyl sulfoxide; 5-O-Desmethyl Donepezil; 6-O-Desmethyldonepezil; Donepezil Metabolite M11; Donepezil Metabolite M12; Donepezil Metabolite M13; Donepezil Metabolite M14; Donepezil Metabolite M9; Etravarine Dihydroxylated (M4, M5, M6); Etravarine Dihydroxylated Glucuronide; Dihydroxyvoriconazole; Dihydroxyvoriconazole Glucuronide; Dopamine; 2-deoxy-D-ribose; Deoxyuridine; Dextrorphan; Dextrorphan O-Glucuronide; Efavirenz; Efavirenz Glucuronide; Eltrombopag; Eltrombopag Glucuronide (M2); Eltrombopag M3 (Glucuronide Conjugate); Eltrombopag M4 (Glucuronide Conjugate); Estradiol c; 17beta-estradiol 3-glucosiduronic acid; Estriol c; 16-Glucuronide-estriol; Estrone cytosol; estrone 3-glucosiduronic acid; Ethanolamine; ethanesulfonate; Ethanol; Ezetimibe; Ezetimibe Glucuronide; formaldehyde; 5-Fluorocytosine; Fe2+; Fe3+; Ferrichrome; Folate; Formate; D-Fructose; D-Fructuronate; L-Fucose 1-phosphate; Fumarate; fluvastatin; fluvstatin-glucuronide; des-isopropyl-dihydro-fluvastatin-tetranor; des-isopropyl-dihydro-fluvastatin-tetranor-glucuronide; D-Glucose 6-phosphate; D-Galactose; D-Galactarate; D-Galactonate; galactitol; D-Galacturonate; D-Glucosamine; gamma-butyrobetaine; glycocholate; glucuronide-conjugate of 3-methoxy-acetaminophen; D-glucose; D-gluconate; D-glucarate(2-); D-glucuronate; L-glutamine; Galantamine; Galantamine Glucuronide; L-glutamate; Glycine; Glycyl-L-asparagine; Glycyl-L-aspartate; glycine betaine; Glycerol; Glycerol 3-phosphate; glycolate; Gly-Cys; Glycyl-L-glutamine; Glycyl-L-glutamate; Glycylleucine; Glycyl-L-methionine; Glycylphenylalanine; Glycylproline; Glycyl-L-tyrosine.
Boundary reactions, extracellular space, both ways: Gemfibrozil; Gemfibrozil 1-O-Beta-Glucuronide; Gemfibrozil M1 (4-Ring Hydroxylated Metabolite); Gemfibrozil M2 (Benzyl Alcohol Metabolite); Gemfibrozil M3 (Benzoic Acid Metabolite); M3 Glucuronide; M2 Glucuronide; M1 Glucuronide; Guanosine; glucuronide-thiomethyl-acetaminophen conjugate; proton; Hydrogen; Water; Hexadecanoate (n-C16:0); hexanesulfonate; Hg2+; L-histidine; Hesperetin; Hesperetin 3,7-Diglucuronide; Hesperetin 3-O-Glucuronide (Aglycone Of Hesperidin); Hesperetin 3-O-Sulfate; Hesperetin 3-O-Glucuronide 7-Sulfate; Hesperetin 7-O-Glucuronide (Aglycone Of Hesperidin); Hesperetin 7-O-Sulfate; Hesperetin 7-O-Glucuronide 3-Sulfate; Hypoxanthine; ibuprofen-S; ibuprofen acyl glucuronide; L-Idonate; L-isoleucine; Indomethacin; Indomethacin Glucuronide; indole-3-acetate; Indole; Inosine; Indinavir; Indanyl Glucuronide M1; Isethionic acid; Isoniazid; Isosorbide 5-Mononitrate; Isosorbide 5-Mononitrate 2-Beta-D-Glucuronide; potassium; Ketoprofen (2-(3-Benzoylphenyl)Propionic Acid); Ketoprofen Glucuronide; D-lactate; L-lactate; Lactulose; Lactose; L-leucine; Losartan-E3174/ losartan-M6; Losartan; Losartan-N1-glucuronide; Losartan-M4 (glucuronide derivative); Losartan-N2-glucuronide / Losartan-M7; L-lysine; L-malate; Maltose; Maltohexaose; maltotriose; D-Mannose; D-Mannose 6-phosphate; mannotriose (beta-1,4); Midazolam; Midazolam Glucuronide; Midazolam-Glucuronide; Melibiose; methanol; D-Methionine; L-methionine; L-methionyl-L-alanine; L-methionine-R-sulfoxide; L-Methionine Sulfoxide; magnesium; Misonidazole; Misonidazole Glucuronide; Mn2+; D-Mannitol; 3-(n-Morpholino)Propanesulfonic Acid; Menaquinone 7; Menaquinone 8; Morphine; Morphine 3-Glucuronide; Morphine 6-Glucuronide; methanesulfonate; Metronidazole; Metronidazole Beta-D-Glucuronide; Sodium; Nicotinate; Nicotinamide; Nitrosochloramphenicol; Ammonium; NMN; Nitrite; Nitrate; Nisoldipine (M5); Nisoldipine (M5) Glucuronide; Norverapamil; Norverapamil Glucuronide; Nitrazepam, Benzalin, Neozepam; O2; octadecanoate (n-C18:0); O-Desmethylepigalantamine; O-Desmethylepigalantamine Glucuronide; O-Desmethylgalantamine; O-Desmethylgalantamine Glucuronide; Etravarine Monohydroxylated (M1, M2, M3); Etravarine Monohydroxylated Glucuronide (M7); P-Hydroxyphenobarbital; Phenobarbital O-Glucuronide; Ornithine; oxalate(2-); phenylacetate; Lead; p-Cresol; L-phenylalanine; Protoheme; p-hydroxyphenylpropionic acid; 3-(3-Hydroxyphenyl)Propionate Glucuronide; Phenacetin Glucuronide; hydrogenphosphate; Pimelate; (R)-Pantothenate; Propionate; Diphosphate; Phenylpropanoate; L-proline; Probenecid; Probenecid Acyl Beta-D-Glucuronide; Prontosil; Prontosil Glucuronide; Propranolol; Propranolol Glucuronide; Paroxetine Mi; Paroxetine Mii; Paroxetine Mii Glucuronide; Paroxetine Mi Glucuronide; Putrescine; pitavastatin; pitavastatin-glucuronide; pravastatin; pravastatin glucuronide; Pyridoxamine; Pyridoxal; Pyridoxine; R406; Lactam N-Glucuronide Of R406; R529; Glucuronide R529; R788 (Fostamatinib); Regorafenib.
Boundary reactions, extracellular space, both ways: regorafenib-N-ß-glucuronide; Repaglinide; Repaglinide Acyl-Beta-D-Glucuronide; D-ribose; Riboflavin; L-Rhamnose; SKF 104557 (N-Despropyl Ropinirole); SKF 104557 Carbamyl Glucuronide; SKF 96990; SKF 96990 Glucuronide; Hydroxy Ropinirole; SKF 89124 Glucuronide; rosuvastatin; rosuvastatin-glucuronide; Salicin; Sb-611855 (Intermediate Of M3); Sb_Y (Intermediate Of M4); D-glucitol; SCH 488128; SCH 57871; SCH 57871 Glucuronide; selenate; selenite; D-serine; L-serine; Nw 1689 (N-Dealkylated Safinamide); Nw 1689 Acyl Glucuronide; Sulfathiazole; Sulfathiazole Glucuronide; Siroheme; simvastatin-acyl-glucuronide; 2-Sulfamoylacetylphenol; 2-Sulfamoylacetylphenol Glucuronide; simvastatin dihydroxy acid form; SN-38; SN38 glucuronide; sulfate; Spermidine; Sulfinpyrazone; Sulfinpyrazone Glucuronide; Sulfinpyrazone Sulfone; Sulfinpyrazone Sulfone Glucuronide; Sitagliptin; Sitagliptin M3 (Ether Glucuronide Conjugate Of A Hydroxylated Derivative); Sitagliptin M4 (N-Carbomyl Glucuronide Conjugate); Succinate; Sucrose; sulfoacetate; D-Tagaturonate; N-(2-Methyl-3-Chlorophenyl)-Anthranilic Acid; Taurine; taurocholate; taurochenodeoxycholate; Taurodeoxycholic acid; Troglitazone; Troglitazone Glucuronide; 5,6,7,8-Tetrahydrofolate; Thiamin; L-threonine; thiomethyl-sulphoxide-conjugate-acetaminophen; Thymidine; Tolfenamic Acid; Tolfenamic Acid 1A; Tolfenamic Acid 1B; Tolfenamic Acid 1X; Tolfenamic Acid 2; Tolfenamic Acid 2A; Tolfenamic Acid 3; Tolfenamic Acid 4; N-(2-Hydroxymethyl-3-Chlorophenyl)-Anthranilic Acid; N-(2-Hydroxymethyl-3-Chloro-4-Hydroxyphenyl)-Anthranilic Acid; N-(2-Formyl-3-Chlorophenyl) Anthranilic Acid; N-(2-Methyl-3- Chloro-4-Hydroxyphenyl)-Anthranilic Acid; Tolfenamic Acid M4A; N-(2-Methyl-3-Chloro-5-Hydroxyphenyl)-Anthranilic Acid; Tolfenamic Acid M5A; Tolfenamic Acid M5B; N-(2-Carboxy-3-Chlorophenyl)-Anthranilic Acid; N-(2-Methyl-3-Chloro-4-Metoxyphenyl)-Anthranilic Acid; Telmisartan; Telmisartan Glucuronide; trimethylamine; thiomethyl-conjugate-acetaminophen; Trimethylamine N-oxide; Tolcapone; Tolcapone N-Acetyl Amino Metabolite; Tolcapone N-Acetyl Amino Glucuronide; Tolcapone Amine Derivative; Tolcapone Amine Glucuronide; Tolcapone 3-Beta-D-Glucuronide; Tempol 1-O-Glucuronide And 4-O-Glucoside; Tempol 4-O-Glucoside; Tempol 4-O-Glucuronide; Tempol Hydroxylamine; Trehalose; L-tryptophan; thiomethyl-sulphoxide-acetaminophen-glucuronide; thiosulfate(2-); tetradecanoate (n-C14:0); L-tyrosine; uracil; Uridine; L-valine; Xanthine; aldehydo-D-xylose; Zinc.

Subsystem: Exchange/demand reaction